Lactobacillus_delbrueckii_subsp_bulgaricus_ATCC_BAA_365 (opencobra/cobratoolbox): Nucleotide sugar metabolism
Organism: Lactobacillus delbrueckii
3 reactions and 3 genes.

1. glucose-1-phosphate thymidylyltransferase (G1PTT), EC 2.7.7.24
   H+ + dTTP + D-Glucose 1-phosphate → Diphosphate + dTDP-glucose(2-)  (cytosol)
   Genes: 321956.5.peg.1362

2. dTDPglucose 4,6-dehydratase (TDPGDH), EC 4.2.1.46
   dTDP-glucose(2-) → H2O + dTDP-4-dehydro-6-deoxy-alpha-D-glucose(2-)  (cytosol)
   Genes: 321956.5.peg.1548

3. dTDP-4-dehydrorhamnose 3,5-epimerase (TDPDRE), EC 5.1.3.13
   dTDP-4-dehydro-6-deoxy-alpha-D-glucose(2-) → dTDP-4-dehydro-6-deoxy-L-mannose(2-)  (cytosol)
   Genes: 321956.5.peg.1547

Genes: 321956.5.peg.1362, 321956.5.peg.1547, 321956.5.peg.1548